B22L (wtscott31/megasphaera-mjr8396c-gem): methylerythritol phosphate pathway I
Organism: an organism or community that the file does not name
14 reactions and 6 genes.

- CTP + 2-C-methyl-D-erythritol4-phosphate ⇌ PPi + 4--cytidine5-diphospho-2-C-methyl-D-erythritol in the cytosol. CTP: 2-C-Methyl-D-erythritol 4-phosphate cytidylyltransferase (EC 2.7.7.60), encoded by NZ_CP007443_1_279.
- ATP + 4--cytidine5-diphospho-2-C-methyl-D-erythritol → H+ + ADP + 2-phospho-4--cytidine5-diphospho-2-C-methyl-D-erythritol in the cytosol. ATP:4-(Cytidine 5'-diphospho)-2-C-methyl-D-erythritol 2-phosphotransferase (EC 2.7.1.148), encoded by NZ_CP007443_1_1745.
- 2-phospho-4--cytidine5-diphospho-2-C-methyl-D-erythritol → CMP + 2-C-methyl-D-erythritol2-4-cyclodiphosphate in the cytosol. 2-Phospho-4-(cytidine 5'-diphospho)-2-C-methyl-D-erythritol CMP-lyase (cyclizing) (EC 4.6.1.12), no gene assigned.
- H+ + NADH + 2-C-methyl-D-erythritol2-4-cyclodiphosphate → H2O + NAD + 1-Hydroxy-2-methyl-2-butenyl 4-diphosphate in the cytosol. 2C-methyl-D-erythritol 2,4 cyclodiphosphate dehydratase (EC 1.17.7.3), encoded by NZ_CP007443_1_1319.
- H+ + NADPH + 1-Hydroxy-2-methyl-2-butenyl 4-diphosphate → H2O + NADP + Isopentenyldiphosphate in the cytosol. isopentenyl-diphosphate:NAD(P)+ oxidoreductase (EC 1.17.7.4), encoded by NZ_CP007443_1_1143.
- Isopentenyldiphosphate ⇌ DMAPP in the cytosol. Isopentenyl-diphosphate delta3-delta2-isomerase (EC 5.3.3.2), no gene assigned.
- H2O + NAD + DMAPP → H+ + NADH + 1-Hydroxy-2-methyl-2-butenyl 4-diphosphate in the cytosol. 1-hydroxy-2-methyl-2-(E)-butenyl 4-diphosphate reductase (dmpp) (EC 1.17.7.4), encoded by NZ_CP007443_1_1143.
- H+ + NADPH + 1-Hydroxy-2-methyl-2-butenyl 4-diphosphate → H2O + NADP + DMAPP in the cytosol. dimethyallyl diphosphate:NADP+ oxidoreductase (EC 1.17.7.4), encoded by NZ_CP007443_1_1143.
- H+ + NADH + 1-Hydroxy-2-methyl-2-butenyl 4-diphosphate → H2O + NAD + Isopentenyldiphosphate in the cytosol. isopentenyl-diphosphate:NAD+ oxidoreductase (EC 1.17.7.4), encoded by NZ_CP007443_1_1143.
- 2 H+ + 2-C-methyl-D-erythritol2-4-cyclodiphosphate + 2 Reducedferredoxin → H2O + 1-Hydroxy-2-methyl-2-butenyl 4-diphosphate + 2 Oxidizedferredoxin in the cytosol. (E)-4-hydroxy-3-methylbut-2-enyl-diphosphate synthase (EC 1.17.7.3), encoded by NZ_CP007443_1_1319.
- H+ + Pyruvate + Glyceraldehyde3-phosphate → CO2 + 1-deoxy-D-xylulose5-phosphate in the cytosol. 1-Deoxy-D-xylulose-5-phosphate pyruvate-lyase (carboxylating) (EC 2.2.1.7), encoded by NZ_CP007443_1_533.
- NADP + 2-C-methyl-D-erythritol4-phosphate ⇌ H+ + NADPH + 1-deoxy-D-xylulose5-phosphate in the cytosol. 1-Deoxy-D-xylulose-5-phosphate isomeroreductase (EC 1.1.1.267), encoded by NZ_CP007443_1_1320.
- Acetyl-CoA + dTDP-4-amino-4,6-dideoxy-D-galactose → H+ + CoA + dTDP-4-acetamido-4,6-dideoxy-D-galactose in the cytosol. dTDP-4-amino-4,6-dideoxy-D-glucose acetyltransferase (EC 4.6.1.12), no gene assigned.
- Isopentenyl phosphate ⇌ DMAP in the cytosol. Isopentenyl phosphate isomerase (EC 5.3.3.2), no gene assigned.

Genes: NZ_CP007443_1_279, NZ_CP007443_1_1745, NZ_CP007443_1_533, NZ_CP007443_1_1320, NZ_CP007443_1_1143, NZ_CP007443_1_1319